Cardiolipin Biosynthesis CL(18:1(9Z)/20:2(11Z,14Z)/14:0/20:2(11Z,14Z)) (SMP0653662)

Organism: Rattus norvegicus
Category: Metabolite Pathway / Metabolic
Propagated by homology from SMP0215148

Summary
Cardiolipin (CL) is an important component of the inner mitochondrial membrane where it constitutes about 20% of the total lipid composition. It is essential for the optimal function of numerous enzymes that are involved in mitochondrial energy metabolism (Wikipedia). Cardiolipin biosynthesis occurs mainly in the mitochondria, but there also exists an alternative synthesis route for CDP-diacylglycerol that takes place in the endoplasmic reticulum. This second route may supplement this pathway. All membrane-localized enzymes are coloured dark green in the image. First, dihydroxyacetone phosphate (or glycerone phosphate) from glycolysis is used by the cytosolic enzyme glycerol-3-phosphate dehydrogenase [NAD(+)] to synthesize sn-glycerol 3-phosphate. Second, the mitochondrial outer membrane enzyme glycerol-3-phosphate acyltransferase esterifies an acyl-group to the sn-1 position of sn-glycerol 3-phosphate to form 1-acyl-sn-glycerol 3-phosphate (lysophosphatidic acid or LPA). Third, the enzyme 1-acyl-sn-glycerol-3-phosphate acyltransferase converts LPA into phosphatidic acid (PA or 1,2-diacyl-sn-glycerol 3-phosphate) by esterifying an acyl-group to the sn-2 position of the glycerol backbone. PA is then transferred to the inner mitochondrial membrane to continue cardiolipin synthesis. Fourth, magnesium-dependent phosphatidate cytidylyltransferase catalyzes the conversion of PA into CDP-diacylglycerol. Fifth, CDP-diacylglycerol--glycerol-3-phosphate 3-phosphatidyltransferase synthesizes phosphatidylglycerophosphate (PGP). Sixth, phosphatidylglycerophosphatase and protein-tyrosine phosphatase dephosphorylates PGP to form phosphatidylglycerol (PG). Last, cardiolipin synthase catalyzes the synthesis of cardiolipin by transferring a phosphatidyl group from a second CDP-diacylglycerol to PG. It requires a divalent metal cation cofactor.

References
PMID 15057822, PMID 22673903, PMID 15489334, PMID 15632090